One subsystem of Path2Models BMID000000140600, a genome-scale metabolic model of Hydrogenobaculum sp. (strain Y04AAS1): 3 reactions and 4 genes.
The model assigns no subsystems; reactions are grouped by the KEGG pathway of their KEGG reaction, so a group may be only a fragment of its pathway. Arrows are two-way because the pipeline did not curate directions.

1. L-glutamate:NAD+ oxidoreductase (deaminating), EC 1.4.1.2, 1.4.1.3, 1.4.1.4
   H2O + NAD(+) + L-glutamate <-> H(+) + NADH(2-) + NH4(+) + 2-oxoglutarate  (intracellular)
   Genes: HY04AAS1_0429 or HY04AAS1_1069 or HY04AAS1_1207
   KEGG R00243

2. ATP:acetate phosphotransferase, EC 2.7.2.1, 2.7.2.15
   acetyl phosphate(2-) + ADP <-> acetate + ATP  (intracellular)
   Genes: MetaCyc_GH30_102_MONOMER
   KEGG R00315

3. acetyl-CoA:phosphate acetyltransferase, EC 2.3.1.8
   CoA + acetyl phosphate(2-) <-> acetyl-CoA(4-) + phosphate  (intracellular)
   KEGG R00230

Genes: HY04AAS1_0429, HY04AAS1_1069, HY04AAS1_1207, MetaCyc_GH30_102_MONOMER

Subsystem: Taurine and hypotaurine metabolism